Path2Models BMID000000142531: Inositol phosphate metabolism
Organism: Alteromonas macleodii (strain English Channel 673)
7 reactions and 5 genes.
The model assigns no subsystems; reactions are grouped by the KEGG pathway of their KEGG reaction, so a group may be only a fragment of its pathway. Arrows are two-way because the pipeline did not curate directions.

- glycerone phosphate <=> D-glyceraldehyde 3-phosphate in the intracellular. D-glyceraldehyde-3-phosphate aldose-ketose-isomerase (EC 5.3.1.1), encoded by AMEC673_08770.
- H2O + 1D-myo-inositol 3-phosphate(2-) <=> myo-inositol + phosphate in the intracellular. 1D-myo-Inositol 3-phosphate phosphohydrolase (EC 3.1.3.25), encoded by AMEC673_13225.
- H2O + 1D-myo-inositol 4-phosphate(2-) <=> myo-inositol + phosphate in the intracellular. 1D-myo-Inositol 4-phosphate phosphohydrolase (EC 3.1.3.25), encoded by AMEC673_13225.
- H2O + 1D-myo-inositol 1-phosphate(2-) <=> myo-inositol + phosphate in the intracellular. 1D-myo-Inositol 1-phosphate phosphohydrolase (EC 3.1.3.25), encoded by AMEC673_13225.
- H2O + 1D-myo-inositol hexakisphosphate <=> 1D-myo-inositol 1,2,4,5,6-pentakisphosphate(10-) + phosphate in the intracellular. myo-Inositol-hexakisphosphate 3-phosphohydrolase (EC 3.1.3.62, 3.1.3.8), encoded by AMEC673_07780.
- CoA + 3-oxopropanoate + NAD(+) <=> NADH(2-) + CO(2) + acetyl-CoA(4-) in the intracellular. 3-Oxopropanoate:NAD+ oxidoreductase (decarboxylating, CoA-acetylating) (EC 1.2.1.-, 1.2.1.18, 1.2.1.27), encoded by AMEC673_15885 or AMEC673_16405.
- CO(2) + acetyl-CoA(4-) + NADPH <=> CoA + 3-oxopropanoate + NADP(+) in the intracellular. 3-Oxopropanoate:NADP+ oxidoreductase (decarboxylating, CoA-acetylating) (EC 1.2.1.-, 1.2.1.18), encoded by AMEC673_15885 or AMEC673_16405.